iCbu641_GSM_model_Clostridium_sp_IBUN_13A (danielpgp1012/Systems-Biology): Valine, leucine and isoleucine biosynthesis
Organism: an organism or community that the file does not name
17 reactions and 10 genes.
The model file names no subsystems; reactions are grouped by the subsystem or pathway that their identifiers have in BiGG, VMH, KEGG or MetaCyc, so a group may be only a fragment of its pathway.

1. 2-Acetolactate pyruvate-lyase (carboxylating)
   H+ + 2 Pyruvate -> CO2 + (S)-2-Acetolactate  (cytoplasm)
   Genes: CBU3289 or CBU3351 or CBU4218 or CBU4279
   KEGG R00226

2. 2-Acetolactate methylmutase
   (S)-2-Acetolactate -> 3-Hydroxy-3-methyl-2-oxobutanoic acid  (cytoplasm)
   Genes: CBU4195
   KEGG R05071

3. (R)-2,3-Dihydroxy-3-methylbutanoate:NADP+ oxidoreductase
   NADP+ + (R)-2,3-Dihydroxy-3-methylbutanoate <-> H+ + NADPH + 3-Hydroxy-3-methyl-2-oxobutanoic acid  (cytoplasm)
   Genes: CBU4195
   KEGG R04440

4. 2,3-Dihydroxy-3-methylbutanoate hydro-lyase
   (R)-2,3-Dihydroxy-3-methylbutanoate -> H2O + 3-Methyl-2-oxobutanoic acid  (cytoplasm)
   Genes: CBU4530
   KEGG R04441

5. 3-Carboxy-3-hydroxy-4-methylpentanoate 3-methyl-2-oxobutanoate-lyase
   H2O + Acetyl-CoA + 3-Methyl-2-oxobutanoic acid -> H+ + CoA + alpha-Isopropylmalate  (cytoplasm)
   Genes: CBU1850 or CBU1978
   KEGG R01213

6. 2-Isopropylmalate hydro-lyase
   alpha-Isopropylmalate <-> H2O + 2-Isopropylmaleate  (cytoplasm)
   Genes: CBU4181
   KEGG R03968

7. 3-Isopropylmalate hydro-lyase
   H2O + 2-Isopropylmaleate -> (2R,3S)-3-Isopropylmalate  (cytoplasm)
   Genes: CBU4181
   KEGG R04001

8. 3-Isopropylmalate:NAD+ oxidoreductase
   NAD+ + (2R,3S)-3-Isopropylmalate <-> H+ + NADH + (2S)-2-Isopropyl-3-oxosuccinate  (cytoplasm)
   Genes: CBU4553
   KEGG R04426

9. 2-Oxo-4-methyl-3-carboxypentanoate decarboxylation
   H+ + (2S)-2-Isopropyl-3-oxosuccinate -> CO2 + 4-Methyl-2-oxopentanoate  (cytoplasm)
   Genes: CBU4553
   KEGG R01652

10. (R)-2,3-Dihydroxy-3-methylpentanoate:NADP+ oxidoreductase
   NADP+ + (R)-2,3-Dihydroxy-3-methylpentanoate <-> H+ + NADPH + (R)-3-Hydroxy-3-methyl-2-oxopentanoate  (cytoplasm)
   Genes: CBU4195
   KEGG R05068

11. (R)-2,3-Dihydroxy-3-methylpentanoate hydro-lyase
   (R)-2,3-Dihydroxy-3-methylpentanoate -> H2O + (S)-3-Methyl-2-oxopentanoic acid  (cytoplasm)
   Genes: CBU4530
   KEGG R05070

12. rxn05109
   H2O + Pyruvate + Acetyl-CoA <-> H+ + CoA + (R)-2-Methylmalate  (cytoplasm)
   KEGG R07399

13. (R)-2-Methylmalate hydro-lyase
   (R)-2-Methylmalate -> H2O + 2-Methylmaleate  (cytoplasm)
   Genes: CBU4181
   KEGG R03896

14. rxn02751
   H2O + 2-Methylmaleate -> D-erythro-3-Methylmalate  (cytoplasm)
   Genes: CBU4181
   KEGG R03898

15. rxn00735
   NAD+ + D-erythro-3-Methylmalate -> CO2 + NADH + 2-Oxobutanoate  (cytoplasm)
   Genes: CBU4553
   KEGG R00994

16. 2-aceto-2-hydroxybutanoate synthase
   H+ + Pyruvate + 2-Oxobutanoate -> CO2 + (S)-2-Aceto-2-hydroxybutanoate  (cytoplasm)
   Genes: CBU3289 or CBU3351 or CBU4218 or CBU4279
   KEGG R08648

17. (S)-2-Aceto-2-hydroxybutanoate:NADP+ oxidoreductase (isomerizing)
   (S)-2-Aceto-2-hydroxybutanoate -> (R)-3-Hydroxy-3-methyl-2-oxopentanoate  (cytoplasm)
   Genes: CBU4195
   KEGG R05069